Model Exported from COBRA Toolbox (emilpaulitz/PCM), a genome-scale metabolic model of an organism or community that the file does not name: subsystems with one or two reactions (part 2 of 2)

MetaCyc:4-aminobenzoate biosynthesis I
1. chorismate:L-glutamine aminotransferase; 2.6.1.85
   Glutamine + H+, proton + Chorismate => Glutamate + 4-Amino-4-deoxychorismate  (chloroplast)
   Genes: ATws_4_2G27940
2. 4-amino-4-deoxychorismate pyruvate-lyase; 4.1.3.38
   4-Amino-4-deoxychorismate => Pyruvate + H+, proton + 4-Aminobenzoate; p-ABA  (chloroplast)
   Genes: (At3g55870 and ATws_4_2G28650 and ATws_4_5G56310) or (At5g05730 and ATws_4_2G28650 and ATws_4_5G56310)

MetaCyc:tetrahydrofolate biosynthesis II
1. chorismate:L-glutamine aminotransferase; 2.6.1.85
   Glutamine + H+, proton + Chorismate => Glutamate + 4-Amino-4-deoxychorismate  (chloroplast)
   Genes: ATws_4_2G27940
2. 4-amino-4-deoxychorismate pyruvate-lyase; 4.1.3.38
   4-Amino-4-deoxychorismate => Pyruvate + H+, proton + 4-Aminobenzoate; p-ABA  (chloroplast)
   Genes: (At3g55870 and ATws_4_2G28650 and ATws_4_5G56310) or (At5g05730 and ATws_4_2G28650 and ATws_4_5G56310)

MetaCyc:adenine and adenosine salvage II
1. AMP:diphosphate phospho-D-ribosyltransferase, EC 2.4.2.7
   Diphosphate, Pyrophosphate + Adenosine 5-monophosphate <=> 5-Phosphoribosyl 1-pyrophosphate + Adenine  (chloroplast)
   Genes: At1g27450

MetaCyc:S-methyl-5-thio-alpha-D-ribose 1-phosphate degradation I
1. 2-oxoglutaramate amidohydrolase, EC 3.5.1.111, 3.5.1.3
   H2O, water + 2-Oxoglutaramate => Ammonia + alpha-Ketoglutarate, 2-Oxoglutarate + H+, proton  (chloroplast)
   Genes: At5g12040
   Note: Imported from aragem model, gpr from Uniprot

MetaCyc:3-(4-hydroxyphenyl)pyruvate biosynthesis
1. L-tyrosine:2-oxoglutarate aminotransferase, EC 2.6.1.1, 2.6.1.9
   alpha-Ketoglutarate, 2-Oxoglutarate + H+, proton + L-Tyrosine <=> Glutamate + 3-(4-Hydroxyphenyl)pyruvate  (chloroplast)
   Genes: At1g71920 or At2g22250 or At4g31990 or At5g10330 or At5g11520

MetaCyc:L-tyrosine degradation I
1. L-tyrosine:2-oxoglutarate aminotransferase, EC 2.6.1.1, 2.6.1.9
   alpha-Ketoglutarate, 2-Oxoglutarate + H+, proton + L-Tyrosine <=> Glutamate + 3-(4-Hydroxyphenyl)pyruvate  (chloroplast)
   Genes: At1g71920 or At2g22250 or At4g31990 or At5g10330 or At5g11520
2. 4-hydroxyphenylpyruvate:oxygen oxidoreductase (hydroxylating,decarboxylating); 1.13.11.27
   O2, oxygen + 3-(4-Hydroxyphenyl)pyruvate => CO2, carbon dioxide + Homogentisate  (chloroplast)
   Genes: At1g06570

MetaCyc:gamma-glutamyl cycle
1. L-cysteinylglycine dipeptidase, EC 3.4.11.1, 3.4.11.2, 3.4.11.23, 3.4.13.-
   H2O, water + Cys-Gly => Glycine + Cysteine  (chloroplast)
   Genes: At4g30910 or At4g30920
   Note: Imported from aragem model, gpr from Uniprot

MetaCyc:glutathione degradation
1. L-cysteinylglycine dipeptidase, EC 3.4.11.1, 3.4.11.2, 3.4.11.23, 3.4.13.-
   H2O, water + Cys-Gly => Glycine + Cysteine  (chloroplast)
   Genes: At4g30910 or At4g30920
   Note: Imported from aragem model, gpr from Uniprot

MetaCyc:pyrimidine salvage pathway
1. GTP:uridine 5'-phosphotransferase, EC 2.7.1.48
   Guanosine triphosphate + Uridine => Guanosine diphosphate + H+, proton + Uridine 5-phosphate  (chloroplast)
   Genes: At3g27190 or At5g40870
   Note: Imported from aragem model, gpr from Uniprot
2. UMP:diphosphate phospho-alpha-D-ribosyltransferase, EC 2.4.2.9
   Diphosphate, Pyrophosphate + Uridine 5-phosphate <=> Uracil + 5-Phosphoribosyl 1-pyrophosphate  (chloroplast)
   Genes: At3g53900

MetaCyc:myo-inositol biosynthesis
1. 1D-myo-inositol-3-phosphate lyase (isomerizing), EC 5.5.1.4
   D-Glucose 6-phosphate => 1D-myo-Inositol 3-phosphate  (chloroplast)
2. 1D-myo-inositol 3-phosphate phosphohydrolase, EC 3.1.3.25
   H2O, water + 1D-myo-Inositol 3-phosphate => Orthophosphate + 2 H+, proton + myo-Inositol  (chloroplast)
   Genes: At1g31190 or At4g39120
   Note: Imported from aragem model, gpr from Uniprot

MetaCyc:guanosine deoxyribonucleotides de novo biosynthesis I
1. ATP:dGDP phosphotransferase, EC 2.7.4.6
   Adenosine 5-triphosphate + H+, proton + dGDP => Adenosine 5-diphosphate + dGTP  (chloroplast)
   Genes: At4g11010 or At4g23900 or At5g63310

MetaCyc:methylglyoxal degradation I
1. (R)-S-Lactoylglutathione methylglyoxal-lyase (isomerizing), EC 4.4.1.5
   (R)-S-Lactoylglutathione <=> Glutathione + H+, proton + Methylglyoxal  (chloroplast)
   Genes: At1g67280

MetaCyc:methylglyoxal degradation VIII
1. (R)-S-Lactoylglutathione methylglyoxal-lyase (isomerizing), EC 4.4.1.5
   (R)-S-Lactoylglutathione <=> Glutathione + H+, proton + Methylglyoxal  (chloroplast)
   Genes: At1g67280

MetaCyc:glycine betaine biosynthesis III (plants)
1. p-cumic alcohol:NAD+ oxidoreductase, EC 1.2.1.8
   H2O, water + Nicotinamide adenine dinucleotide + Betaine aldehyde <=> Nicotinamide adenine dinucleotide - reduced + 2 H+, proton + Betaine  (chloroplast)
   Genes: At1g74920
   Note: Imported from aragem model, gpr from Uniprot

MetaCyc:hydroxymethylpyrimidine salvage
1. ATP:4-amino-5-hydroxymethyl-2-methylpyrimidine 5-phosphotransferase, EC 2.7.1.49
   Adenosine 5-triphosphate + H+, proton + 4-Amino-5-hydroxymethyl-2-methylpyrimidine => Adenosine 5-diphosphate + 4-Amino-2-methyl-5-(phosphooxymethyl)pyrimidine  (chloroplast)
   Genes: At1g22940
   Note: Imported from aragem model, gpr from Uniprot
2. ATP:4-amino-2-methyl-5-phosphomethylpyrimidine phosphotransferase, EC 2.7.4.7
   Adenosine 5-triphosphate + 4-Amino-2-methyl-5-(phosphooxymethyl)pyrimidine => Adenosine 5-diphosphate + 2 H+, proton + 4-Amino-5-hydroxymethyl-2-methylpyrimidine diphosphate  (chloroplast)
   Note: Imported from aragem model, gpr from Uniprot

MetaCyc:4-amino-2-methyl-5-diphosphomethylpyrimidine biosynthesis I
1. 5-amino-1-(5-phospho-D-ribosyl)imidazole formate-lyase (decarboxylating, 4-amino-2-methyl-5-phosphomethylpyrimidine-forming), EC 4.1.99.17
   S-Adenosylmethionine + 5-Aminoimidazole ribonucleotide <=> Formate + L-Methionine + H+, proton + 5'-Deoxyadenosine + 4-Amino-2-methyl-5-(phosphooxymethyl)pyrimidine + CO  (chloroplast)
   Genes: At2g29630
2. ATP:4-amino-2-methyl-5-phosphomethylpyrimidine phosphotransferase, EC 2.7.4.7
   Adenosine 5-triphosphate + 4-Amino-2-methyl-5-(phosphooxymethyl)pyrimidine => Adenosine 5-diphosphate + 2 H+, proton + 4-Amino-5-hydroxymethyl-2-methylpyrimidine diphosphate  (chloroplast)
   Note: Imported from aragem model, gpr from Uniprot

MetaCyc:selenate reduction
1. ATP:selenate adenylyltransferase, EC 2.7.7.4
   Adenosine 5-triphosphate + H+, proton + Selenate => Diphosphate, Pyrophosphate + Adenylyl selenate  (chloroplast)
   Genes: At1g19920 or At3g22890 or At4g14680 or At5g43780
   Note: Imported from aragem model, gpr from Uniprot

Carotenoid biosynthesis
1. 7,9,7',9'-tetracis-lycopene cis-trans-isomerase, EC 5.2.1.13
   7,9,7',9'-tetracis-Lycopene => Lycopene  (chloroplast)
   Genes: At1g06820
   Note: Imported from aragem model, gpr from Uniprot

MetaCyc:trans-lycopene biosynthesis II (oxygenic phototrophs and green sulfur bacteria)
1. 7,9,7',9'-tetracis-lycopene cis-trans-isomerase, EC 5.2.1.13
   7,9,7',9'-tetracis-Lycopene => Lycopene  (chloroplast)
   Genes: At1g06820
   Note: Imported from aragem model, gpr from Uniprot
2. 9,15,9'-tricis-zeta-carotene cis-trans-isomerase, EC 5.2.1.12
   9,15,9'-tricis-zeta-Carotene <=> 9,9'-dicis-zeta-Carotene  (chloroplast)
   Genes: At1g10830

MetaCyc:nonaprenyl diphosphate biosynthesis I
1. geranyl-diphosphate:isopentenyl-diphosphate transtransferase (adding 7 isopentenyl units), EC 2.5.1.84
   3 H+, proton + 7 [PR0101] Isopentenyl_diphosphate + Geranyl_diphosphate => 7 Diphosphate, Pyrophosphate + all-trans-Nonaprenyl diphosphate  (chloroplast)
   Note: Imported from aragem model, gpr from Uniprot

MetaCyc:nonaprenyl diphosphate biosynthesis II
1. geranylgeranyl-diphosphate:isopentenyl-diphosphate transtransferase (adding 5 isopentenyl units; 2.5.1.85
   3 H+, proton + 5 [PR0101] Isopentenyl_diphosphate + Geranylgeranyl_diphosphate => 5 Diphosphate, Pyrophosphate + all-trans-Nonaprenyl diphosphate  (chloroplast)
   Genes: At1g17050 or At1g78510

MetaCyc:L-arginine degradation I (arginase pathway)
1. L-arginine amidinohydrolase, EC 3.5.3.1
   H2O, water + L-Arginine <=> L-Ornithine + Urea  (chloroplast)
   Genes: At4g08870
   Note: Imported from aragem model, gpr from Uniprot
2. L-ornithine:2-oxo-acid aminotransferase, EC 2.6.1.13
   alpha-Ketoglutarate, 2-Oxoglutarate + L-Ornithine + H+, proton <=> Glutamate + L-glutamic  (chloroplast)
   Note: Evidence and GPR from Uniprot or BRENDA

MetaCyc:putrescine biosynthesis III
1. L-arginine amidinohydrolase, EC 3.5.3.1
   H2O, water + L-Arginine <=> L-Ornithine + Urea  (chloroplast)
   Genes: At4g08870
   Note: Imported from aragem model, gpr from Uniprot

MetaCyc:salicylate biosynthesis I
1. chorismate hydroxymutase, EC 5.4.4.2
   2 H+, proton + Chorismate <=> Isochorismate  (chloroplast)
   Genes: At1g18870 or At1g74710

MetaCyc:salicylate biosynthesis II
1. chorismate hydroxymutase, EC 5.4.4.2
   2 H+, proton + Chorismate <=> Isochorismate  (chloroplast)
   Genes: At1g18870 or At1g74710

Salicylic acid biosynthesis
1. chorismate hydroxymutase, EC 5.4.4.2
   2 H+, proton + Chorismate <=> Isochorismate  (chloroplast)
   Genes: At1g18870 or At1g74710
2. Isochorismate transporter, precursor for SA production
   Isochorismate [chloroplast] => Isochorismate [cytosol]

MetaCyc:trehalose biosynthesis I
1. UDP-glucose:D-glucose-6-phosphate 1-alpha-D-glucosyltransferase, EC 2.4.1.15
   UDP-Glucose + D-Glucose 6-phosphate => Uridine diphosphate + H+, proton + alpha,alpha'-Trehalose 6-phosphate  (chloroplast)
   Note: Evidence and GPR from Uniprot or BRENDA
2. trehalose-6-phosphate phosphohydrolase, EC 3.1.3.12
   H2O, water + alpha,alpha'-Trehalose 6-phosphate => Orthophosphate + 2 H+, proton + alpha,alpha-Trehalose  (chloroplast)
   Note: Imported from aragem model, gpr from Uniprot

MetaCyc:pyrimidine nucleobases salvage I
1. UMP:diphosphate phospho-alpha-D-ribosyltransferase, EC 2.4.2.9
   Diphosphate, Pyrophosphate + Uridine 5-phosphate <=> Uracil + 5-Phosphoribosyl 1-pyrophosphate  (chloroplast)
   Genes: At3g53900

MetaCyc:putrescine biosynthesis I
1. L-arginine carboxy-lyase (agmatine-forming), EC 4.1.1.19
   L-Arginine => CO2, carbon dioxide + Agmatine  (chloroplast)
   Genes: At2g16500 or At4g34710
   Note: Imported from aragem model, gpr from Uniprot
2. agmatine amidinohydrolase, EC 3.5.3.11
   H2O, water + Agmatine => Urea + Putrescine  (chloroplast)
   Genes: At4g08870
   Note: Imported from aragem model, gpr from Uniprot

MetaCyc:putrescine biosynthesis II
1. L-arginine carboxy-lyase (agmatine-forming), EC 4.1.1.19
   L-Arginine => CO2, carbon dioxide + Agmatine  (chloroplast)
   Genes: At2g16500 or At4g34710
   Note: Imported from aragem model, gpr from Uniprot

MetaCyc:homocysteine and cysteine interconversion
1. O-succinyl-L-homoserine succinate-lyase (adding cysteine), EC 2.5.1.48
   Cysteine + O-Succinyl-L-homoserine <=> Cystathionine + Succinate  (chloroplast)
   Note: Imported from aragem model, gpr from Uniprot
2. L-serine hydro-lyase (adding homocysteine; L-cystathionine-forming), EC 4.2.1.22
   Serine + Homocysteine <=> H2O, water + Cystathionine  (chloroplast)
   Note: Evidence and GPR from Uniprot or BRENDA

MetaCyc:acetyl-CoA biosynthesis from citrate
1. acetyl-CoA:oxaloacetate C-acetyltransferase [(pro-S)-carboxymethyl-forming, ADP-phosphorylating], EC 2.3.3.8
   Adenosine 5-triphosphate + Coenzyme A + Citrate => Adenosine 5-diphosphate + Orthophosphate + [FA0705] CoA 2:0 [Acetyl coenzyme A] + Oxaloacetate  (chloroplast)
   Note: Imported from aragem model, gpr from Uniprot

MetaCyc:sulfite oxidation IV (sulfite oxidase)
1. sulfite:oxygen oxidoreductase, EC 1.8.3.1
   H2O, water + O2, oxygen + Sulfite => Hydrogen peroxide + Sulfate  (chloroplast)
   Note: Imported from aragem model, gpr from Uniprot

MetaCyc:1D-myo-inositol hexakisphosphate biosynthesis III (Spirodela polyrrhiza)
1. 1D-myo-inositol-3-phosphate lyase (isomerizing), EC 5.5.1.4
   D-Glucose 6-phosphate => 1D-myo-Inositol 3-phosphate  (chloroplast)
2. ATP:1D-myo-inositol 3-phosphotransferase;, EC 2.7.1.64
   Adenosine 5-triphosphate + H+, proton + myo-Inositol => Adenosine 5-diphosphate + 1D-myo-Inositol 3-phosphate  (chloroplast)
   Note: Evidence and GPR from Uniprot or BRENDA

MetaCyc:pyrimidine deoxyribonucleosides salvage
1. deoxycytidine aminohydrolase, EC 3.5.4.5
   H2O, water + H+, proton + Deoxycytidine => Ammonia + Deoxyuridine  (chloroplast)
   Note: Evidence and GPR from Uniprot or BRENDA
2. ATP:deoxyuridine 5'-phosphotransferase, EC 2.7.1.145, 2.7.1.21
   Adenosine 5-triphosphate + H+, proton + Deoxyuridine => Adenosine 5-diphosphate + dUMP  (chloroplast)
   Note: Imported from aragem model, gpr from Uniprot

Benzoate degradation
1. acetaldehyde:NAD+ oxidoreductase (CoA-acetylating), EC 1.2.1.10
   Nicotinamide adenine dinucleotide + Coenzyme A + Acetaldehyde <=> Nicotinamide adenine dinucleotide - reduced + [FA0705] CoA 2:0 [Acetyl coenzyme A] + H+, proton  (chloroplast)
   Note: Imported from aragem model, gpr from Uniprot

Degradation of aromatic compounds
1. acetaldehyde:NAD+ oxidoreductase (CoA-acetylating), EC 1.2.1.10
   Nicotinamide adenine dinucleotide + Coenzyme A + Acetaldehyde <=> Nicotinamide adenine dinucleotide - reduced + [FA0705] CoA 2:0 [Acetyl coenzyme A] + H+, proton  (chloroplast)
   Note: Imported from aragem model, gpr from Uniprot

Dioxin degradation
1. acetaldehyde:NAD+ oxidoreductase (CoA-acetylating), EC 1.2.1.10
   Nicotinamide adenine dinucleotide + Coenzyme A + Acetaldehyde <=> Nicotinamide adenine dinucleotide - reduced + [FA0705] CoA 2:0 [Acetyl coenzyme A] + H+, proton  (chloroplast)
   Note: Imported from aragem model, gpr from Uniprot

Xylene degradation
1. acetaldehyde:NAD+ oxidoreductase (CoA-acetylating), EC 1.2.1.10
   Nicotinamide adenine dinucleotide + Coenzyme A + Acetaldehyde <=> Nicotinamide adenine dinucleotide - reduced + [FA0705] CoA 2:0 [Acetyl coenzyme A] + H+, proton  (chloroplast)
   Note: Imported from aragem model, gpr from Uniprot

Ascorbate and aldarate metabolism
1. glutathione:dehydroascorbate oxidoreductase, EC 1.8.5.1
   2 Glutathione + Dehydroascorbate => Ascorbate + Glutathione disulfide  (chloroplast)
   Genes: At5g16710
   Note: Imported from aragem model, gpr from Uniprot
2. L-ascorbate:oxygen oxidoreductase, EC 1.10.3.3
   O2, oxygen + 2 Ascorbate => 2 H2O, water + 2 Dehydroascorbate  (chloroplast)
   Note: Imported from aragem model, gpr from Uniprot

MetaCyc:L-alanine degradation II (to D-lactate)
1. L-glutamate:NAD+ oxidoreductase (deaminating), EC 1.4.1.14, 1.4.1.2, 1.4.1.3
   H2O, water + Nicotinamide adenine dinucleotide + Glutamate <=> Nicotinamide adenine dinucleotide - reduced + Ammonia + alpha-Ketoglutarate, 2-Oxoglutarate + H+, proton  (chloroplast)
   Genes: At5g53460
   Note: Imported from aragem model, gpr from Uniprot

MetaCyc:L-glutamate degradation I
1. L-glutamate:NAD+ oxidoreductase (deaminating), EC 1.4.1.14, 1.4.1.2, 1.4.1.3
   H2O, water + Nicotinamide adenine dinucleotide + Glutamate <=> Nicotinamide adenine dinucleotide - reduced + Ammonia + alpha-Ketoglutarate, 2-Oxoglutarate + H+, proton  (chloroplast)
   Genes: At5g53460
   Note: Imported from aragem model, gpr from Uniprot

MetaCyc:phytochromobilin biosynthesis
1. protoheme,reduced ferredoxin:oxygen oxidoreductase (alpha-methene-oxidizing, hydroxylating), EC 1.14.15.20
   3 O2, oxygen + 8 H+, proton + 6 Reduced ferredoxin + Heme => 3 H2O, water + 6 Oxidized ferredoxin + Fe2+ + CO + Biliverdin  (chloroplast)
   Note: Imported from aragem model, gpr from Uniprot
2. (3Z)-phytochromobilin:ferredoxin oxidoreductase, EC 1.3.7.4
   4 H+, proton + 2 Reduced ferredoxin + Biliverdin => 2 Oxidized ferredoxin + (3Z)-Phytochromobilin  (chloroplast)
   Genes: At3g09150
   Note: Evidence and GPR from Uniprot or BRENDA

Tryptophan metabolism
1. acetyl-CoA:aralkylamine N-acetyltransferase, EC 2.3.1.87
   [FA0705] CoA 2:0 [Acetyl coenzyme A] + Serotonin => Coenzyme A + N-Acetylserotonin  (chloroplast)
   Genes: At1g26220 or At1g32070
   Note: Imported from aragem model, gpr from Uniprot

MetaCyc:monoterpene biosynthesis
1. geranyl-diphosphate diphosphate-lyase [cyclizing; (4S)-limonene-forming], EC 4.2.3.16
   Geranyl_diphosphate => Diphosphate, Pyrophosphate + (S)-Limonene  (chloroplast)
   Note: Imported from aragem model, gpr from Uniprot

Monoterpenoid biosynthesis
1. geranyl-diphosphate diphosphate-lyase [cyclizing; (4S)-limonene-forming], EC 4.2.3.16
   Geranyl_diphosphate => Diphosphate, Pyrophosphate + (S)-Limonene  (chloroplast)
   Note: Imported from aragem model, gpr from Uniprot
2. geranyl-diphosphate diphosphate-lyase [(3S)-linalool-forming], EC 4.2.3.25
   H2O, water + Geranyl_diphosphate => Diphosphate, Pyrophosphate + (+)-Linalool  (chloroplast)
   Genes: At1g61680
   Note: Evidence and GPR from Uniprot or BRENDA

MetaCyc:ent-kaurene biosynthesis I
1. ent-copalyl-diphosphate diphosphate-lyase, EC 4.2.3.19
   ent-Copalyl diphosphate => Diphosphate, Pyrophosphate + 3 H+, proton + ent-Kaurene  (chloroplast)
   Genes: At1g79460
   Note: Imported from aragem model, gpr from Uniprot
2. ent-copalyl-diphosphate lyase, EC 5.5.1.13
   3 H+, proton + Geranylgeranyl_diphosphate => ent-Copalyl diphosphate  (chloroplast)
   Genes: At4g02780
   Note: Imported from aragem model, gpr from Uniprot

MetaCyc:D-serine degradation
1. R11100, EC 4.1.99.1, 4.1.99.2, 4.3.1.17, 4.3.3.8
   Dehydroalanine => 2-Iminopropanoate  (chloroplast)
   Note: Evidence and GPR from Uniprot or BRENDA
2. 2-iminopropanoate aminohydrolase, EC 3.5.99.10, 4.1.99.1, 4.1.99.2, 4.3.1.17
   H2O, water + 2-Iminopropanoate => Ammonia + Pyruvate  (chloroplast)
   Note: Evidence and GPR from Uniprot or BRENDA

MetaCyc:NADH repair (eukaryotes)
1. (6S)-6beta-hydroxy-1,4,5,6-tetrahydronicotinamide-adenine dinucleotide hydro-lyase (ATP-hydrolysing, NADH-forming), EC 4.2.1.93
   Adenosine 5-triphosphate + (6S)-6beta-Hydroxy-1,4,5,6-tetrahydronicotinamide-adenine dinucleotide => Nicotinamide adenine dinucleotide - reduced + Adenosine 5-diphosphate + Orthophosphate + 3 H+, proton  (chloroplast)
   Genes: At5g19150
   Note: Evidence and GPR from Uniprot or BRENDA

MetaCyc:NADPH repair (eukaryotes)
1. (6S)-6beta-hydroxy-1,4,5,6-tetrahydronicotinamide-adenine-dinucleotide-phosphate hydro-lyase (ATP-hydrolysing; NADPH-forming), EC 4.2.1.93
   Adenosine 5-triphosphate + (6S)-6beta-Hydroxy-1,4,5,6-tetrahydronicotinamide-adenine dinucleotide phosphate => Nicotinamide adenine dinucleotide phosphate - reduced + Adenosine 5-diphosphate + Orthophosphate + H+, proton  (chloroplast)
   Genes: At5g19150
   Note: Evidence and GPR from Uniprot or BRENDA

MetaCyc:L-methionine degradation I (to L-homocysteine)
1. ATP:L-methionine S-adenosyltransferase, EC 2.5.1.6
   H2O, water + Adenosine 5-triphosphate + L-Methionine => Orthophosphate + Diphosphate, Pyrophosphate + S-Adenosylmethionine  (chloroplast)
   Note: Evidence and GPR from Uniprot or BRENDA
2. S-adenosyl-L-homocysteine hydrolase, EC 3.13.2.1
   H2O, water + Adenosylhomocysteine => Homocysteine + Adenosine  (chloroplast)
   Note: Evidence and GPR from Uniprot or BRENDA

MetaCyc:S-adenosyl-L-methionine biosynthesis
1. ATP:L-methionine S-adenosyltransferase, EC 2.5.1.6
   H2O, water + Adenosine 5-triphosphate + L-Methionine => Orthophosphate + Diphosphate, Pyrophosphate + S-Adenosylmethionine  (chloroplast)
   Note: Evidence and GPR from Uniprot or BRENDA

MetaCyc:ethene biosynthesis I (plants)
1. ATP:L-methionine S-adenosyltransferase, EC 2.5.1.6
   H2O, water + Adenosine 5-triphosphate + L-Methionine => Orthophosphate + Diphosphate, Pyrophosphate + S-Adenosylmethionine  (chloroplast)
   Note: Evidence and GPR from Uniprot or BRENDA

MetaCyc:adenine and adenosine salvage VI
1. ATP:adenosine 5'-phosphotransferase, EC 2.7.1.20
   Adenosine 5-triphosphate + Adenosine => Adenosine 5-diphosphate + Adenosine 5-monophosphate + H+, proton  (chloroplast)
   Note: Evidence and GPR from Uniprot or BRENDA

MetaCyc:UTP and CTP dephosphorylation I
1. cytidine-5'-monophosphate phosphohydrolase, EC 3.1.3.5, 3.1.3.91
   H2O, water + Cytidine 5-monophosphate => Orthophosphate + Cytidine  (chloroplast)
   Note: Evidence and GPR from Uniprot or BRENDA
2. uridine 5'-monophosphate phosphohydrolase, EC 3.1.3.5
   H2O, water + Uridine 5-phosphate => Orthophosphate + Uridine  (chloroplast)
   Note: Evidence and GPR from Uniprot or BRENDA

MetaCyc:L-ornithine biosynthesis II
1. L-ornithine:2-oxo-acid aminotransferase, EC 2.6.1.13
   alpha-Ketoglutarate, 2-Oxoglutarate + L-Ornithine + H+, proton <=> Glutamate + L-glutamic  (chloroplast)
   Note: Evidence and GPR from Uniprot or BRENDA

MetaCyc:adenosine nucleotides degradation I
1. AMP aminohydrolase, EC 3.5.4.17, 3.5.4.6
   H2O, water + Adenosine 5-monophosphate + H+, proton => Ammonia + Inosine 5-Monophosphate  (chloroplast)
   Note: Evidence and GPR from Uniprot or BRENDA
2. IMP:NAD+ oxidoreductase, EC 1.1.1.205
   H2O, water + Nicotinamide adenine dinucleotide + H+, proton + Inosine 5-Monophosphate <=> Nicotinamide adenine dinucleotide - reduced + Xanthosine 5'-phosphate  (chloroplast)
   Note: Evidence and GPR from Uniprot or BRENDA

MetaCyc:guanosine nucleotides degradation I
1. guanosine 5'-monophosphate phosphohydrolase, EC 3.1.3.5
   H2O, water + GMP => Orthophosphate + 2 H+, proton + Guanosine  (chloroplast)
   Note: Evidence and GPR from Uniprot or BRENDA

MetaCyc:guanosine nucleotides degradation II
1. guanosine 5'-monophosphate phosphohydrolase, EC 3.1.3.5
   H2O, water + GMP => Orthophosphate + 2 H+, proton + Guanosine  (chloroplast)
   Note: Evidence and GPR from Uniprot or BRENDA

MetaCyc:hexaprenyl diphosphate biosynthesis
1. (2E,6E)-farnesyl-diphosphate:isopentenyl-diphosphate farnesyltranstransferase (adding 3 isopentenyl units), EC 2.5.1.83
   3 H+, proton + 3 [PR0101] Isopentenyl_diphosphate + [PR010301] trans_trans-Farnesyl_diphosphate => 3 Diphosphate, Pyrophosphate + all-trans-Hexaprenyl diphosphate  (chloroplast)
   Note: Evidence and GPR from Uniprot or BRENDA

MetaCyc:heptaprenyl diphosphate biosynthesis
1. (2E,6E)-farnesyl-diphosphate:isopentenyl-diphosphate farnesyltranstransferase (adding 4 isopentenyl units), EC 2.5.1.30
   3 H+, proton + 4 [PR0101] Isopentenyl_diphosphate + [PR010301] trans_trans-Farnesyl_diphosphate => 4 Diphosphate, Pyrophosphate + all-trans-Heptaprenyl diphosphate  (chloroplast)
   Note: Evidence and GPR from Uniprot or BRENDA

MetaCyc:plastoquinol-9 biosynthesis I
1. 4-hydroxyphenylpyruvate:oxygen oxidoreductase (hydroxylating,decarboxylating); 1.13.11.27
   O2, oxygen + 3-(4-Hydroxyphenyl)pyruvate => CO2, carbon dioxide + Homogentisate  (chloroplast)
   Genes: At1g06570

MetaCyc:octaprenyl diphosphate biosynthesis
1. (2E,6E)-farnesyl-diphosphate:isopentenyl-diphosphate farnesyltranstransferase (adding 5 isopentenyl units), EC 2.5.1.90
   3 H+, proton + 5 [PR0101] Isopentenyl_diphosphate + [PR010301] trans_trans-Farnesyl_diphosphate => 5 Diphosphate, Pyrophosphate + all-trans-Octaprenyl diphosphate  (chloroplast)
   Note: Evidence and GPR from Uniprot or BRENDA

MetaCyc:pyrimidine deoxyribonucleotides dephosphorylation
1. dUTP nucleotidohydrolase, EC 3.6.1.23
   H2O, water + H+, proton + dUTP => Diphosphate, Pyrophosphate + dUMP  (chloroplast)
   Note: Evidence and GPR from Uniprot or BRENDA

MetaCyc:pyrimidine ribonucleosides salvage II
1. cytidine aminohydrolase, EC 3.5.4.5
   H2O, water + H+, proton + Cytidine => Ammonia + Uridine  (chloroplast)
   Note: Evidence and GPR from Uniprot or BRENDA

MetaCyc:urea degradation II
1. urea amidohydrolase, EC 3.5.1.5
   H2O, water + 2 H+, proton + Urea => CO2, carbon dioxide + 2 Ammonia  (chloroplast)
   Note: Evidence and GPR from Uniprot or BRENDA

MetaCyc:pseudouridine degradation
1. ATP:pseudouridine 5'-phosphotransferase, EC 2.7.1.83
   Adenosine 5-triphosphate + H+, proton + Pseudouridine => Adenosine 5-diphosphate + Pseudouridine 5'-phosphate  (chloroplast)
   Note: Evidence and GPR from Uniprot or BRENDA
2. uracil hydro-lyase (adding D-ribose 5-phosphate;pseudouridine-5'-phosphate-forming), EC 4.2.1.70
   2 H+, proton + Uracil + D-Ribose 5-phosphate <=> H2O, water + Pseudouridine 5'-phosphate  (chloroplast)
   Note: Evidence and GPR from Uniprot or BRENDA

MetaCyc:GDP-L-fucose biosynthesis I (from GDP-D-mannose)
1. GDP-alpha-D-mannose 4,6-hydro-lyase (GDP-4-dehydro-alpha-D-rhamnose-forming);, EC 4.2.1.47
   GDP-mannose => H2O, water + GDP-4-dehydro-6-deoxy-D-mannose  (chloroplast)
   Genes: At5g66280
   Note: Evidence and GPR from Uniprot or BRENDA

MetaCyc:L-asparagine degradation I
1. L-asparagine amidohydrolase, EC 3.5.1.1, 3.5.1.38, 3.5.5.4
   H2O, water + L-Asparagine => Ammonia + Aspartate  (chloroplast)
   Note: Evidence and GPR from Uniprot or BRENDA

MetaCyc:guanine and guanosine salvage III
1. ATP:guanosine 5'-phosphotransferase, EC 2.7.1.73
   Adenosine 5-triphosphate + H+, proton + Guanosine => Adenosine 5-diphosphate + GMP  (chloroplast)
   Note: Evidence and GPR from Uniprot or BRENDA

MetaCyc:4-aminobutanoate degradation I
1. succinate-semialdehyde:NAD+ oxidoreductase, EC 1.2.1.16, 1.2.1.24
   H2O, water + Nicotinamide adenine dinucleotide + Succinate semialdehyde => Nicotinamide adenine dinucleotide - reduced + H+, proton + Succinate  (chloroplast)
   Note: Evidence and GPR from Uniprot or BRENDA
2. 4-aminobutanoate:2-oxoglutarate aminotransferase, EC 2.6.1.19
   alpha-Ketoglutarate, 2-Oxoglutarate + H+, proton + 4-Aminobutanoate <=> Glutamate + Succinate semialdehyde  (chloroplast)
   Note: Evidence and GPR from Uniprot or BRENDA

MetaCyc:4-aminobutanoate degradation IV
1. succinate-semialdehyde:NAD+ oxidoreductase, EC 1.2.1.16, 1.2.1.24
   H2O, water + Nicotinamide adenine dinucleotide + Succinate semialdehyde => Nicotinamide adenine dinucleotide - reduced + H+, proton + Succinate  (chloroplast)
   Note: Evidence and GPR from Uniprot or BRENDA

Tyrosine metabolism
1. succinate-semialdehyde:NAD+ oxidoreductase, EC 1.2.1.16, 1.2.1.24
   H2O, water + Nicotinamide adenine dinucleotide + Succinate semialdehyde => Nicotinamide adenine dinucleotide - reduced + H+, proton + Succinate  (chloroplast)
   Note: Evidence and GPR from Uniprot or BRENDA

MetaCyc:cyanide degradation
1. L-cysteine hydrogen-sulfide-lyase (adding HCN), EC 4.4.1.9
   Cysteine + Hydrogen cyanide <=> H+, proton + Hydrosulfide + 3-Cyano-L-alanine  (chloroplast)
   Note: Evidence and GPR from Uniprot or BRENDA

MetaCyc:cyanide detoxification I
1. L-cysteine hydrogen-sulfide-lyase (adding HCN), EC 4.4.1.9
   Cysteine + Hydrogen cyanide <=> H+, proton + Hydrosulfide + 3-Cyano-L-alanine  (chloroplast)
   Note: Evidence and GPR from Uniprot or BRENDA
2. L-asparagine hydro-lyase (3-cyanoalanine-forming), EC 3.5.5.4, 4.2.1.65
   H2O, water + 3-Cyano-L-alanine => L-Asparagine  (chloroplast)
   Note: Evidence and GPR from Uniprot or BRENDA

MetaCyc:D-mannose degradation I
1. D-mannose-6-phosphate aldose-ketose-isomerase, EC 5.3.1.8
   2 H+, proton + D-Mannose 6-phosphate <=> D-Fructose 6-phosphate  (chloroplast)
   Note: Evidence and GPR from Uniprot or BRENDA

MetaCyc:mannitol biosynthesis
1. D-mannose-6-phosphate aldose-ketose-isomerase, EC 5.3.1.8
   2 H+, proton + D-Mannose 6-phosphate <=> D-Fructose 6-phosphate  (chloroplast)
   Note: Evidence and GPR from Uniprot or BRENDA

MetaCyc:mannitol degradation II
1. D-mannose-6-phosphate aldose-ketose-isomerase, EC 5.3.1.8
   2 H+, proton + D-Mannose 6-phosphate <=> D-Fructose 6-phosphate  (chloroplast)
   Note: Evidence and GPR from Uniprot or BRENDA

MetaCyc:glycerol degradation I
1. ATP:glycerol 3-phosphotransferase, EC 2.7.1.30
   Adenosine 5-triphosphate + Glycerol <=> Adenosine 5-diphosphate + H+, proton + sn-Glycerol 3-phosphate  (chloroplast)
   Note: Evidence and GPR from Uniprot or BRENDA

MetaCyc:L-serine biosynthesis II
1. L-serine:pyruvate aminotransferase, EC 2.6.1.51
   Pyruvate + Serine + H+, proton <=> L-Alanine + Hydroxypyruvate  (chloroplast)
   Note: Evidence and GPR from Uniprot or BRENDA

MetaCyc:glycine biosynthesis
1. L-threonine acetaldehyde-lyase (glycine-forming), EC 4.1.2.48, 4.1.2.5
   L-Threonine <=> Glycine + Acetaldehyde  (chloroplast)
   Note: Evidence and GPR from Uniprot or BRENDA

Propanoate metabolism
1. malonyl-CoA carboxy-lyase (acetyl-CoA-forming), EC 4.1.1.9
   H+, proton + [FA0705] CoA 3:1;O2 [Malonyl-Coenzyme A] => CO2, carbon dioxide + [FA0705] CoA 2:0 [Acetyl coenzyme A]  (chloroplast)
   Note: Evidence and GPR from Uniprot or BRENDA